One subsystem of AGORA2 Alistipes sp AL 1, a genome-scale metabolic model of Alistipes sp AL 1, version 2.01: 13 reactions and 15 genes.

1. acetate kinase, EC 2.7.2.1
   Acetate + ATP <=> Acetyl phosphate + ADP  (cytosol)
   Genes: TA91_RS05995
   MetaNetX MNXR390

2. phosphotransacetylase, EC 2.3.1.8
   Acetyl-CoA + phosphate <=> Acetyl phosphate + CoA  (cytosol)
   MetaNetX MNXR4502

3. alcohol dehydrogenase (glycerol), EC 1.1.1.1
   D-Glyceraldehyde + H+ + NADH <=> Glycerol + NAD+  (cytosol)
   Genes: TA91_RS13775
   MetaNetX MNXR68334

4. alcohol dehydrogenase (butanol), EC 1.1.1.-
   butanol + NAD+ <=> Butanal + H+ + NADH  (cytosol)
   Genes: unknown gene and TA91_RS13040
   MetaNetX MNXR15352

5. Malic Enzyme (NADP), EC 1.1.1.40
   L-malate + NADP+ => CO2 + NADPH + Pyruvate  (cytosol)
   Genes: TA91_RS12655
   Rhea 18256; KEGG R00216; MetaNetX MNXR101443

6. D-Lactate Dehydrogenase, EC 1.1.1.28
   D-lactate + NAD+ <=> H+ + NADH + Pyruvate  (cytosol)
   Genes: TA91_RS11125
   Rhea 16372; KEGG R00704; MetaNetX MNXR101037

7. pyruvate formate lyase, EC 2.3.1.54
   CoA + Pyruvate => Acetyl-CoA + Formate  (cytosol)
   Genes: (TA91_RS01980 or TA91_RS08850 or TA91_RS00125) or (TA91_RS01985 or TA91_RS08855 or TA91_RS00120)
   MetaNetX MNXR4175

8. Pyruvate-flavodoxin oxidoreductase (EC 1.2.7.-), EC 1.2.7.1
   Acetyl-CoA + CO2 + Reduced ferredoxin <=> CoA + Oxidized ferredoxin + H+ + Pyruvate  (cytosol)
   Genes: TA91_RS05770
   MetaNetX MNXR84837

9. Methylglyoxal Synthase, EC 4.2.3.3
   Dihydroxyacetone phosphate => methylglyoxal + phosphate  (cytosol)
   Genes: TA91_RS11660
   Rhea 17940; KEGG R01016; MetaNetX MNXR101551

10. Lactoylglutathione Lyase, EC 4.4.1.5
   Reduced glutathione + methylglyoxal => (R)-S-lactoylglutathionate(1-)  (cytosol)
   Genes: TA91_RS14590
   Rhea 19072; KEGG R02530; MetaNetX MNXR100355

11. Hydroxyacylglutathione Hydrolase, EC 3.1.2.6
   H2O + (R)-S-lactoylglutathionate(1-) => Reduced glutathione + H+ + D-lactate  (cytosol)
   Genes: TA91_RS04075
   Rhea 25248; KEGG R01736; MetaNetX MNXR100353

12. D-Lactate dehydrogenase irreversible, EC 1.1.2.4, 1.1.2.5
   2 Ferricytochrome c + D-lactate => 2 Ferrocytochrome C + 2 H+ + Pyruvate  (cytosol)
   Genes: TA91_RS11125
   MetaNetX MNXR68632

13. D-lactate dehydrogenase, EC 1.1.2.4
   D-lactate + Ubiquinone-8 => Pyruvate + Ubiquinol-8  (cytosol)
   Genes: TA91_RS11125
   MetaNetX MNXR69308

Genes: TA91_RS05995, TA91_RS13775, TA91_RS13040, TA91_RS11125, TA91_RS04075, TA91_RS14590, TA91_RS12655, TA91_RS11660, TA91_RS01980, TA91_RS08850, TA91_RS00125, TA91_RS01985, TA91_RS08855, TA91_RS00120, TA91_RS05770

Subsystem: Pyruvate metabolism